SRR9206208.asm1 (Gibbons-Lab/2021_microbiome_course_data): Transport, Inner Membrane (part 2 of 2)
Organism: an organism or community that the file does not name
227 reactions and 83 genes.
The model file names no subsystems; reactions are grouped by the subsystem or pathway that their identifiers have in BiGG, VMH, KEGG or MetaCyc, so a group may be only a fragment of its pathway.

- ATP [cytosol] + H2O [cytosol] + 1,2-ditetradecanoyl-sn-glycerol 3-phosphate [cytosol] -> ADP [cytosol] + H+ [cytosol] + 1,2-ditetradecanoyl-sn-glycerol 3-phosphate [periplasm] + Phosphate [cytosol]. Phosphatidate transport via ABC system (n-C14:0, periplasm), encoded by k141_20_134.
- ATP [cytosol] + H2O [cytosol] + 1,2-ditetradec-7-enoyl-sn-glycerol 3-phosphate [cytosol] -> ADP [cytosol] + H+ [cytosol] + 1,2-ditetradec-7-enoyl-sn-glycerol 3-phosphate [periplasm] + Phosphate [cytosol]. Phosphatidate transport via ABC system (n-C14:1, periplasm), encoded by k141_20_134.
- ATP [cytosol] + H2O [cytosol] + 1,2-dihexadecanoyl-sn-glycerol 3-phosphate [cytosol] -> ADP [cytosol] + H+ [cytosol] + 1,2-dihexadecanoyl-sn-glycerol 3-phosphate [periplasm] + Phosphate [cytosol]. Phosphatidate transport via ABC system (n-C16:0, periplasm), encoded by k141_20_134.
- ATP [cytosol] + H2O [cytosol] + 1,2-dihexadec-9-enoyl-sn-glycerol 3-phosphate [cytosol] -> ADP [cytosol] + H+ [cytosol] + 1,2-dihexadec-9-enoyl-sn-glycerol 3-phosphate [periplasm] + Phosphate [cytosol]. Phosphatidate transport via ABC system (n-C16:1, periplasm), encoded by k141_20_134.
- ATP [cytosol] + H2O [cytosol] + 1,2-dioctadecanoyl-sn-glycerol 3-phosphate [cytosol] -> ADP [cytosol] + H+ [cytosol] + 1,2-dioctadecanoyl-sn-glycerol 3-phosphate [periplasm] + Phosphate [cytosol]. Phosphatidate transport via ABC system (n-C18:0, periplasm), encoded by k141_20_134.
- ATP [cytosol] + H2O [cytosol] + 1,2-dioctadec-11-enoyl-sn-glycerol 3-phosphate [cytosol] -> ADP [cytosol] + H+ [cytosol] + 1,2-dioctadec-11-enoyl-sn-glycerol 3-phosphate [periplasm] + Phosphate [cytosol]. Phosphatidate transport via ABC system (n-C18:1, periplasm), encoded by k141_20_134.
- ATP [cytosol] + H2O [cytosol] + Phosphatidylethanolamine (didodecanoyl, n-C12:0) [cytosol] -> ADP [cytosol] + H+ [cytosol] + Phosphatidylethanolamine (didodecanoyl, n-C12:0) [periplasm] + Phosphate [cytosol]. Phosphatidylethanolamine transport via ABC system (n-C12:0, periplasm), encoded by k141_20_134.
- ATP [cytosol] + H2O [cytosol] + Phosphatidylethanolamine (ditetradecanoyl, n-C14:0) [cytosol] -> ADP [cytosol] + H+ [cytosol] + Phosphatidylethanolamine (ditetradecanoyl, n-C14:0) [periplasm] + Phosphate [cytosol]. Phosphatidylethanolamine transport via ABC system (n-C14:0, periplasm), encoded by k141_20_134.
- ATP [cytosol] + H2O [cytosol] + Phosphatidylethanolamine (ditetradec-7-enoyl, n-C14:1) [cytosol] -> ADP [cytosol] + H+ [cytosol] + Phosphatidylethanolamine (ditetradec-7-enoyl, n-C14:1) [periplasm] + Phosphate [cytosol]. Phosphatidylethanolamine transport via ABC system (n-C14:1, periplasm), encoded by k141_20_134.
- ATP [cytosol] + H2O [cytosol] + Phosphatidylethanolamine (dihexadecanoyl, n-C16:0) [cytosol] -> ADP [cytosol] + H+ [cytosol] + Phosphatidylethanolamine (dihexadecanoyl, n-C16:0) [periplasm] + Phosphate [cytosol]. Phosphatidylethanolamine transport via ABC system (n-C16:0, periplasm), encoded by k141_20_134.
- ATP [cytosol] + H2O [cytosol] + Phosphatidylethanolamine (dihexadec-9enoyl, n-C16:1) [cytosol] -> ADP [cytosol] + H+ [cytosol] + Phosphatidylethanolamine (dihexadec-9enoyl, n-C16:1) [periplasm] + Phosphate [cytosol]. Phosphatidylethanolamine transport via ABC system (n-C16:1, periplasm), encoded by k141_20_134.
- ATP [cytosol] + H2O [cytosol] + Phosphatidylethanolamine (dioctadecanoyl, n-C18:0) [cytosol] -> ADP [cytosol] + H+ [cytosol] + Phosphatidylethanolamine (dioctadecanoyl, n-C18:0) [periplasm] + Phosphate [cytosol]. Phosphatidylethanolamine transport via ABC system (n-C18:0, periplasm), encoded by k141_20_134.
- ATP [cytosol] + H2O [cytosol] + Phosphatidylethanolamine (dioctadec-11-enoyl, n-C18:1) [cytosol] -> ADP [cytosol] + H+ [cytosol] + Phosphatidylethanolamine (dioctadec-11-enoyl, n-C18:1) [periplasm] + Phosphate [cytosol]. Phosphatidylethanolamine transport via ABC system (n-C18:1, periplasm), encoded by k141_20_134.
- ATP [cytosol] + H2O [cytosol] + Phosphatidylglycerol (didodecanoyl, n-C12:0) [cytosol] -> ADP [cytosol] + H+ [cytosol] + Phosphatidylglycerol (didodecanoyl, n-C12:0) [periplasm] + Phosphate [cytosol]. Phosphatidylglycerol transport via ABC system (n-C12:0, periplasm), encoded by k141_20_134.
- ATP [cytosol] + H2O [cytosol] + Phosphatidylglycerol (ditetradecanoyl, n-C14:0) [cytosol] -> ADP [cytosol] + H+ [cytosol] + Phosphatidylglycerol (ditetradecanoyl, n-C14:0) [periplasm] + Phosphate [cytosol]. Phosphatidylglycerol transport via ABC system (n-C14:0, periplasm), encoded by k141_20_134.
- ATP [cytosol] + H2O [cytosol] + Phosphatidylglycerol (ditetradec-7-enoyl, n-C14:1) [cytosol] -> ADP [cytosol] + H+ [cytosol] + Phosphatidylglycerol (ditetradec-7-enoyl, n-C14:1) [periplasm] + Phosphate [cytosol]. Phosphatidylglycerol transport via ABC system (n-C14:1, periplasm), encoded by k141_20_134.
- ATP [cytosol] + H2O [cytosol] + Phosphatidylglycerol (dihexadecanoyl, n-C16:0) [cytosol] -> ADP [cytosol] + H+ [cytosol] + Phosphatidylglycerol (dihexadecanoyl, n-C16:0) [periplasm] + Phosphate [cytosol]. Phosphatidylglycerol transport via ABC system (n-C16:0, periplasm), encoded by k141_20_134.
- ATP [cytosol] + H2O [cytosol] + Phosphatidylglycerol (dihexadec-9-enoyl, n-C16:1) [cytosol] -> ADP [cytosol] + H+ [cytosol] + Phosphatidylglycerol (dihexadec-9-enoyl, n-C16:1) [periplasm] + Phosphate [cytosol]. Phosphatidylglycerol transport via ABC system (n-C16:1, periplasm), encoded by k141_20_134.
- ATP [cytosol] + H2O [cytosol] + Phosphatidylglycerol (dioctadecanoyl, n-C18:0) [cytosol] -> ADP [cytosol] + H+ [cytosol] + Phosphatidylglycerol (dioctadecanoyl, n-C18:0) [periplasm] + Phosphate [cytosol]. Phosphatidylglycerol transport via ABC system (n-C18:0, periplasm), encoded by k141_20_134.
- ATP [cytosol] + H2O [cytosol] + Phosphatidylglycerol (dioctadec-11-enoyl, n-C18:1) [cytosol] -> ADP [cytosol] + H+ [cytosol] + Phosphatidylglycerol (dioctadec-11-enoyl, n-C18:1) [periplasm] + Phosphate [cytosol]. Phosphatidylglycerol transport via ABC system (n-C18:1, periplasm), encoded by k141_20_134.
- ATP [cytosol] + H2O [cytosol] + Phosphatidylglycerophosphate (didodecanoyl, n-C12:0) [cytosol] -> ADP [cytosol] + H+ [cytosol] + Phosphatidylglycerophosphate (didodecanoyl, n-C12:0) [periplasm] + Phosphate [cytosol]. Phosphatidylglycerophosphate transport via ABC system (n-C12:0, periplasm), encoded by k141_20_134.
- ATP [cytosol] + H2O [cytosol] + Phosphatidylglycerophosphate (ditetradecanoyl, n-C14:0) [cytosol] -> ADP [cytosol] + H+ [cytosol] + Phosphatidylglycerophosphate (ditetradecanoyl, n-C14:0) [periplasm] + Phosphate [cytosol]. Phosphatidylglycerophosphate transport via ABC system (n-C14:0, periplasm), encoded by k141_20_134.
- ATP [cytosol] + H2O [cytosol] + Phosphatidylglycerophosphate (ditetradec-7-enoyl, n-C14:1) [cytosol] -> ADP [cytosol] + H+ [cytosol] + Phosphatidylglycerophosphate (ditetradec-7-enoyl, n-C14:1) [periplasm] + Phosphate [cytosol]. Phosphatidylglycerophosphate transport via ABC system (n-C14:1, periplasm), encoded by k141_20_134.
- ATP [cytosol] + H2O [cytosol] + Phosphatidylglycerophosphate (dihexadecanoyl, n-C16:0) [cytosol] -> ADP [cytosol] + H+ [cytosol] + Phosphatidylglycerophosphate (dihexadecanoyl, n-C16:0) [periplasm] + Phosphate [cytosol]. Phosphatidylglycerophosphate transport via ABC system (n-C16:0, periplasm), encoded by k141_20_134.
- ATP [cytosol] + H2O [cytosol] + Phosphatidylglycerophosphate (dihexadec-9-enoyl, n-C16:1) [cytosol] -> ADP [cytosol] + H+ [cytosol] + Phosphatidylglycerophosphate (dihexadec-9-enoyl, n-C16:1) [periplasm] + Phosphate [cytosol]. Phosphatidylglycerophosphate transport via ABC system (n-C16:1, periplasm), encoded by k141_20_134.
- ATP [cytosol] + H2O [cytosol] + Phosphatidylglycerophosphate (dioctadecanoyl, n-C18:0) [cytosol] -> ADP [cytosol] + H+ [cytosol] + Phosphatidylglycerophosphate (dioctadecanoyl, n-C18:0) [periplasm] + Phosphate [cytosol]. Phosphatidylglycerophosphate transport via ABC system (n-C18:0, periplasm), encoded by k141_20_134.
- ATP [cytosol] + H2O [cytosol] + Phosphatidylglycerophosphate (dioctadec-11-enoyl, n-C18:1) [cytosol] -> ADP [cytosol] + H+ [cytosol] + Phosphatidylglycerophosphate (dioctadec-11-enoyl, n-C18:1) [periplasm] + Phosphate [cytosol]. Phosphatidylglycerophosphate transport via ABC system (n-C18:1, periplasm), encoded by k141_20_134.
- 3 Sodium [periplasm] + Phosphate [periplasm] -> 3 Sodium [cytosol] + Phosphate [cytosol]. Phosphate transport in via three Na+ symporter (periplasm), encoded by k141_98_58.
- H2O [cytosol] + Diphosphate [cytosol] -> H+ [periplasm] + 2 Phosphate [cytosol]. Inorganic diphosphatase (one proton translocation) (periplasm) (EC 3.6.1.1), encoded by k141_20_160.
- ATP [cytosol] + H2O [cytosol] + L-Prolinylglycine [periplasm] -> ADP [cytosol] + H+ [cytosol] + Phosphate [cytosol] + L-Prolinylglycine [cytosol]. L-Prolinylglycine (Pro-Gly) transport via ABC system (periplasm), encoded by k141_72_114.
- ATP [cytosol] + H2O [cytosol] + L-Proline [periplasm] -> ADP [cytosol] + H+ [cytosol] + Phosphate [cytosol] + L-Proline [cytosol]. L-proline transport via ABC system (periplasm), encoded by k141_15_29 or k141_82_17 or k141_98_22 or (k141_82_16 and k141_82_17) or (k141_82_15 and k141_82_16 and k141_82_17).
- H+ [periplasm] + L-Proline [periplasm] -> H+ [cytosol] + L-Proline [cytosol]. L-proline reversible transport via proton symport (periplasm), encoded by k141_46_43.
- ATP [cytosol] + H2O [cytosol] + Putrescine [periplasm] -> ADP [cytosol] + H+ [cytosol] + Phosphate [cytosol] + Putrescine [cytosol]. Putrescine transport via ABC system (periplasm) (EC 3.6.3.31), encoded by k141_36_226 or (k141_36_226 and k141_36_227) or (k141_36_226 and k141_36_228) or (k141_36_228 and k141_90_133) or (k141_102_16 and k141_36_227 and k141_36_228) or (k141_36_226 and k141_36_227 and k141_36_228) or (k141_36_227 and k141_36_228 and k141_90_133).
- P-methyltoluene [periplasm] -> P-methyltoluene [cytosol]. P methyltoluene passive diffusion, no gene assigned.
- 3 hydroxyheptanoic acid [periplasm] <-> 3 hydroxyheptanoic acid [cytosol]. R 3 Hydroxy acid transport diffusion C70   periplasm, no gene assigned.
- 3 Hydroxy 10 phenyldecanoic acid [periplasm] <-> 3 Hydroxy 10 phenyldecanoic acid [cytosol]. R 3 Hydroxyphenyl acid transport diffusion C100   periplasm, no gene assigned.
- 3 Hydroxy 5 phenylpentanoic acic [periplasm] <-> 3 Hydroxy 5 phenylpentanoic acic [cytosol]. R 3 Hydroxyphenyl acid transport diffusion C50   periplasm, no gene assigned.
- 3 Hydroxy 6 phenylhexanoic acid [periplasm] <-> 3 Hydroxy 6 phenylhexanoic acid [cytosol]. R 3 Hydroxyphenyl acid transport diffusion C60   periplasm, no gene assigned.
- 3 Hydroxy 7 phenylheptanoic acid [periplasm] <-> 3 Hydroxy 7 phenylheptanoic acid [cytosol]. R 3 Hydroxyphenyl acid transport diffusion C70   periplasm, no gene assigned.
- 3 Hydroxy 8 phenyloctanoic acid [periplasm] <-> 3 Hydroxy 8 phenyloctanoic acid [cytosol]. R 3 Hydroxyphenyl acid transport diffusion C80   periplasm, no gene assigned.
- 3 Hydroxy 9 phenylnonanoic acid [periplasm] <-> 3 Hydroxy 9 phenylnonanoic acid [cytosol]. R 3 Hydroxyphenyl acid transport diffusion C90   periplasm, no gene assigned.
- ATP [cytosol] + H2O [cytosol] + D-Ribose [periplasm] -> ADP [cytosol] + H+ [cytosol] + Phosphate [cytosol] + D-Ribose [cytosol]. D-ribose transport via ABC system (periplasm) (EC 3.6.3.17), encoded by k141_20_155 or k141_36_359 or k141_48_63.
- H+ [periplasm] + L-Rhamnose [periplasm] -> H+ [cytosol] + L-Rhamnose [cytosol]. L-rhamnose transport via proton symport (periplasm), encoded by k141_102_59.
- ATP [cytosol] + H2O [cytosol] + Salmochelin-S4 [cytosol] -> ADP [cytosol] + H+ [cytosol] + Phosphate [cytosol] + Salmochelin-S4 [periplasm]. Salmochelin S4 transport via ABC system periplasm, encoded by k141_20_134.
- ATP [cytosol] + H2O [cytosol] + Sulfite [periplasm] -> ADP [cytosol] + H+ [cytosol] + Phosphate [cytosol] + Sulfite [cytosol]. Sulfite transport via ABC system (periplasm), encoded by k141_48_397.
- Sodium [periplasm] + Sulfate [periplasm] -> Sodium [cytosol] + Sulfate [cytosol]. Sulfate transport via sodium symport, encoded by k141_36_330.
- Phosphoenolpyruvate [cytosol] + Sucrose [periplasm] -> Pyruvate [cytosol] + Sucrose 6-phosphate [cytosol]. Sucrose transport via PEP:Pyr  (periplasm), encoded by k141_30_127.
- 3 H+ [periplasm] + D-tartrate [periplasm] -> 3 H+ [cytosol] + D-tartrate [cytosol]. D-tartrate transport via proton symport (3 H) (periplasm), encoded by k141_36_129.
- H+ [periplasm] + Thymidine [periplasm] -> H+ [cytosol] + Thymidine [cytosol]. Thymidine transport in via proton symport (periplasm), encoded by k141_61_104.
- ATP [cytosol] + H2O [cytosol] + L-Threonine [periplasm] -> ADP [cytosol] + H+ [cytosol] + Phosphate [cytosol] + L-Threonine [cytosol]. L-threonine transport via ABC system (periplasm), encoded by k141_48_399 or (k141_36_359 and k141_48_399).
- 2 4 6 Trinitrotoluene [periplasm] -> 2 4 6 Trinitrotoluene [cytosol]. Trinitrotoluene transport via diffusion  periplasm to cytosol  irreversible, no gene assigned.
- Toluene [periplasm] -> Toluene [cytosol]. Toluene transport via diffusion, no gene assigned.
- Phosphoenolpyruvate [cytosol] + Trehalose [periplasm] -> Pyruvate [cytosol] + Alpha,alpha'-Trehalose 6-phosphate [cytosol]. Trehalose transport via PEP:Pyr PTS (periplasm) (EC 2.7.1.69), encoded by k141_30_127.
- H+ [periplasm] + Tetracycline [periplasm] -> H+ [cytosol] + Tetracycline [cytosol]. Tetracycline transport, no gene assigned.
- H+ [periplasm] + Uracil [periplasm] -> H+ [cytosol] + Uracil [cytosol]. Uracil transport in via proton symport (periplasm), encoded by k141_30_72 or k141_51_352.
- Urea [periplasm] <-> Urea [cytosol]. Urea transport via facilitate diffusion (periplasm), encoded by k141_51_117.
- H+ [periplasm] + Uridine [periplasm] -> H+ [cytosol] + Uridine [cytosol]. Uridine transport in via proton symport (periplasm), encoded by k141_61_104.
- ATP [cytosol] + H2O [cytosol] + L-Valine [periplasm] -> ADP [cytosol] + H+ [cytosol] + Phosphate [cytosol] + L-Valine [cytosol]. L-valine transport via ABC system (periplasm), encoded by k141_48_399 or k141_98_22 or (k141_15_29 and k141_48_399) or (k141_36_359 and k141_48_399).
- H+ [periplasm] + Xanthine [periplasm] -> H+ [cytosol] + Xanthine [cytosol]. Xanthine transport in via proton symport (periplasm), encoded by k141_30_72 or k141_51_352.
- Xanthine [periplasm] <-> Xanthine [cytosol]. Xanthine reversible transport (periplasm), no gene assigned.
- H+ [periplasm] + Xanthosine [periplasm] -> H+ [cytosol] + Xanthosine [cytosol]. Xanthosine transport via proton symport (periplasm), encoded by k141_61_104.
- H+ [periplasm] + D-Xylose [periplasm] -> H+ [cytosol] + D-Xylose [cytosol]. D-xylose transport in via proton symport (periplasm), encoded by k141_46_43 or k141_61_167 or k141_72_183.
- 4-Hydroxybenzoate [cytosol] + H+ [periplasm] -> 4-Hydroxybenzoate [periplasm] + H+ [cytosol]. 4-hydroxybenzoate transport out via antiporter, encoded by k141_36_270.
- 4-Hydroxybenzoate [periplasm] + H+ [periplasm] -> 4-Hydroxybenzoate [cytosol] + H+ [cytosol]. UHBZ1t LPAREN pp RPAREN, no gene assigned.
- ATP [cytosol] + H2O [cytosol] + (2R,4S)-2-methyl-2,3,3,4-tetrahydroxytetrahydrofuran [periplasm] -> ADP [cytosol] + H+ [cytosol] + (2R,4S)-2-methyl-2,3,3,4-tetrahydroxytetrahydrofuran [cytosol] + Phosphate [cytosol]. Autoinducer-2 ABC transporter, encoded by k141_36_359.
- (2R,4S)-2-methyl-2,3,3,4-tetrahydroxytetrahydrofuran [cytosol] -> (2R,4S)-2-methyl-2,3,3,4-tetrahydroxytetrahydrofuran [periplasm]. Quorum signal AI-2 exporter, no gene assigned.
- L-Arabinose [periplasm] + ATP [cytosol] + H2O [cytosol] -> ADP [cytosol] + L-Arabinose [cytosol] + H+ [cytosol] + Phosphate [cytosol]. L-arabinose transport via ABC system (periplasm) (EC 3.6.3.17), encoded by k141_48_63 or k141_50_4.
- L-Arabinose [cytosol] + H+ [periplasm] -> L-Arabinose [periplasm] + H+ [cytosol]. L-arabinose transport via proton antiport (periplasm), encoded by k141_19_168.
- L-Arabinose [periplasm] + H+ [periplasm] -> L-Arabinose [cytosol] + H+ [cytosol]. L-arabinose transport via proton symport (periplasm), encoded by k141_3_88.
- Arsenate [periplasm] + H+ [periplasm] -> Arsenate [cytosol] + H+ [cytosol]. Arsenate reversible transport via symport (periplasm), encoded by k141_51_238.
- Arsenate [cytosol] + Sodium [periplasm] -> Arsenate [periplasm] + Sodium [cytosol]. Arsenate transporter via sodium antiport (periplasm), encoded by k141_72_174.
- Cadmium [cytosol] + H+ [periplasm] + Potassium [periplasm] -> Cadmium [periplasm] + H+ [cytosol] + Potassium [cytosol]. Cadmium (Cd+2) transport out via proton antiport (periplasm), encoded by k141_48_272 or (k141_30_78 and k141_48_65).
- Potassium [cytosol] + Ammonium [periplasm] -> Potassium [periplasm] + Ammonium [cytosol]. Ammonium transport out via K+ antiport (periplasm), encoded by k141_36_341.
- Co2+ [cytosol] + H+ [periplasm] + Potassium [periplasm] -> Co2+ [periplasm] + H+ [cytosol] + Potassium [cytosol]. Cobalt transport out via proton antiporter (periplasm), encoded by k141_48_272 or (k141_30_78 and k141_48_65).
- Fe2+ [cytosol] + H+ [periplasm] + Potassium [periplasm] -> Fe2+ [periplasm] + H+ [cytosol] + Potassium [cytosol]. Iron(II) transport out via antiport (periplasm), encoded by k141_48_272 or (k141_30_78 and k141_48_65).
- Fe2+ [periplasm] + GTP [cytosol] + H2O [cytosol] -> Fe2+ [cytosol] + GDP [cytosol] + H+ [cytosol] + Phosphate [cytosol]. Iron (II) transport via ABC system (GTP) (periplasm), encoded by k141_90_77.
- ATP [cytosol] + H2O [cytosol] + Potassium [periplasm] -> ADP [cytosol] + H+ [periplasm] + Potassium [cytosol] + Phosphate [cytosol]. H+/K+ gastric/non-gastric P-ATPase and ABC ATPase (periplasm) (EC 3.6.3.10, 3.6.3.12), encoded by k141_49_24 and k141_49_25 and k141_49_26.
- H+ [periplasm] + Potassium [periplasm] + Nickel [cytosol] -> H+ [cytosol] + Potassium [cytosol] + Nickel [periplasm]. Nickel transport out via antiport (periplasm), encoded by k141_48_272 or (k141_30_78 and k141_48_65).
- H+ [periplasm] + Potassium [periplasm] + Zinc [cytosol] -> H+ [cytosol] + Potassium [cytosol] + Zinc [periplasm]. Zinc transport out via antiport (periplasm), encoded by k141_48_272 or (k141_30_78 and k141_48_65).
- ATP [cytosol] + D-Carnitine [periplasm] + H2O [cytosol] -> ADP [cytosol] + D-Carnitine [cytosol] + H+ [cytosol] + Phosphate [cytosol]. D-carnitine transport via ABC system (periplasm), encoded by (k141_82_16 and k141_82_17) or (k141_82_15 and k141_82_16 and k141_82_17).
- D-Carnitine [cytosol] + L-Carnitine [periplasm] -> D-Carnitine [periplasm] + L-Carnitine [cytosol]. L-carnitine/D-carnitine antiporter (periplasm), no gene assigned.
- D-Carnitine [periplasm] + H+ [periplasm] -> D-Carnitine [cytosol] + H+ [cytosol]. D-carnitine outward transport (H+ antiport), encoded by k141_46_43.
- ATP [cytosol] + Chromate [periplasm] + H2O [cytosol] -> ADP [cytosol] + Chromate [cytosol] + H+ [cytosol] + Phosphate [cytosol]. Chromate transport via ABC system (periplasm), encoded by k141_48_397.
- Chromate [cytosol] + H+ [periplasm] -> Chromate [periplasm] + H+ [cytosol]. Chromate transport out via proton antiport (cytoplasm to periplasm), encoded by k141_53_13.
- ATP [cytosol] + L-Cysteine [cytosol] + H2O [cytosol] -> ADP [cytosol] + L-Cysteine [periplasm] + H+ [cytosol] + Phosphate [cytosol]. L-cysteine export via ABC system (cytoplasm to periplasm) (EC 3.6.3.21), encoded by k141_48_3 or (k141_20_134 and k141_36_295) or (k141_20_134 and k141_48_3) or (k141_36_295 and k141_48_3).
- ATP [cytosol] + L-Cysteine [periplasm] + H2O [cytosol] -> ADP [cytosol] + L-Cysteine [cytosol] + H+ [cytosol] + Phosphate [cytosol]. L-cysteine uptake via ABC system (periplasm) (EC 3.6.3.21), encoded by k141_20_155.
- D Arabinose [periplasm] + ATP [cytosol] + H2O [cytosol] -> ADP [cytosol] + D Arabinose [cytosol] + H+ [cytosol] + Phosphate [cytosol]. D-arabinose transport via ABC system (periplasm), encoded by k141_50_4.
- D Arabinose [cytosol] + H+ [periplasm] -> D Arabinose [periplasm] + H+ [cytosol]. D-arabinose transport via proton antiport (periplasm), encoded by k141_19_168.
- D Arabinose [periplasm] + H+ [periplasm] -> D Arabinose [cytosol] + H+ [cytosol]. D-arabinose transport via proton symport (periplasm), encoded by k141_3_88.
- ATP [cytosol] + Glycine betaine [periplasm] + H2O [cytosol] -> ADP [cytosol] + Glycine betaine [cytosol] + H+ [cytosol] + Phosphate [cytosol]. Glycine betaine transport via ABC system (periplasm), encoded by k141_60_82 or k141_82_17 or (k141_82_16 and k141_82_17) or (k141_82_15 and k141_82_16 and k141_82_17).
- Glycine betaine [cytosol] + H+ [periplasm] -> Glycine betaine [periplasm] + H+ [cytosol]. Glycine betaine transport via proton antiport (periplasm), no gene assigned.
- Glycine betaine [periplasm] + H+ [periplasm] -> Glycine betaine [cytosol] + H+ [cytosol]. Glycine betaine transport via proton symport (periplasm), encoded by k141_46_43.
- Glycine [periplasm] + Sodium [periplasm] -> Glycine [cytosol] + Sodium [cytosol]. Glycine transport in via sodium symport (periplasm), encoded by k141_51_349.
- Glycine [cytosol] <-> Glycine [periplasm]. Glycine transport via facillitated diffusion, encoded by k141_51_117.
- ATP [cytosol] + H2O [cytosol] + L-Lysine [periplasm] -> ADP [cytosol] + H+ [cytosol] + L-Lysine [cytosol] + Phosphate [cytosol]. L-lysine transport via ABC system (periplasm) (EC 3.6.3.21), encoded by k141_20_155 or k141_48_397.
- H+ [periplasm] + L-Lysine [cytosol] -> H+ [cytosol] + L-Lysine [periplasm]. L-lysine transport out via proton antiport (cytoplasm to periplasm), encoded by k141_30_36.
- H+ [periplasm] + Melibiose [periplasm] -> H+ [cytosol] + Melibiose [cytosol]. Melibiose transport in via symport (periplasm), encoded by k141_46_43.
- H+ [periplasm] + Melibiose [cytosol] -> H+ [cytosol] + Melibiose [periplasm]. Melibiose transport in via antiport (periplasm), encoded by k141_19_168.
- Manganese [cytosol] -> Manganese [periplasm]. Manganese transport in via permease (no H+), encoded by k141_51_283.
- H+ [periplasm] + Manganese [periplasm] -> H+ [cytosol] + Manganese [cytosol]. Manganese (Mn+2) transport in via proton symport (periplasm), encoded by k141_30_144 or k141_76_17.
- ATP [cytosol] + H2O [cytosol] + Protoheme [periplasm] -> ADP [cytosol] + H+ [cytosol] + Protoheme [cytosol] + Phosphate [cytosol]. Protoheme transport via ABC system  periplasm to cytosol, encoded by k141_15_81 and k141_64_13.
- ATP [cytosol] + H2O [cytosol] + Protoheme [cytosol] -> ADP [cytosol] + H+ [cytosol] + Protoheme [periplasm] + Phosphate [cytosol]. Protoheme transport via ABC system (periplasm) (EC 3.6.3.41), encoded by k141_37_42.
- ATP [cytosol] + H2O [cytosol] + Spermidine [periplasm] -> ADP [cytosol] + H+ [cytosol] + Phosphate [cytosol] + Spermidine [cytosol]. Spermidine transport via ABC system (periplasm) (EC 3.6.3.31), encoded by k141_36_226 or (k141_36_226 and k141_36_227) or (k141_36_226 and k141_36_228) or (k141_36_226 and k141_36_227 and k141_36_228).
- H+ [periplasm] + Spermidine [cytosol] -> H+ [cytosol] + Spermidine [periplasm]. Spermidine transport out via proton antiport (periplasm), no gene assigned.